reannotated_base_v3 (JBEI/OMG): Biosynthesis of type II polyketide products
Organism: an organism or community that the file does not name
6 reactions.
The model file names no subsystems; reactions are grouped by the subsystem or pathway that their identifiers have in BiGG, VMH, KEGG or MetaCyc, so a group may be only a fragment of its pathway.

1. S-adenosyl-L-methionine:aklanonic-acid O-methyltransferase (R06680), EC 2.1.1.-, 2.1.1.288
   S-Adenosyl-L-methionine + Aklanonic acid ⇌ S-Adenosyl-homocysteine + Aklanonic acid methyl ester  (cytosol)

2. aklavinone:NADP+ 7-oxidoreductase (R06682), EC 1.1.1.-
   NADPH + H+ + Aklaviketone ⇌ NADP + Aklavinone  (cytosol)

3. aklavinone,NADPH:oxygen oxidoreductase (R06683), EC 1.14.13.-
   NADPH + O2 + H+ + Aklavinone ⇌ H2O + NADP + epsilon-Rhodomycinone  (cytosol)

4. R09305, EC 4.-.-.-
   7,9,12-Octaketide intermediate 3 ⇌ H2O + Octaketide bicyclic intermediate  (cytosol)

5. rxn07141 (R06676), EC 5.5.1.23
   NAME ⇌ Auraviketone  (cytosol)

6. tetracenomycin-F1:oxygen C5-monooxygenase (R06700), EC 1.13.12.21
   O2 + Tetracenomycin F1 ⇌ H2O + Tetracenomycin D3  (cytosol)